Cardiolipin Biosynthesis CL(14:1(9Z)/15:0/15:0/16:1(11Z)) (SMP0009848, PW010706)

Organism: Saccharomyces cerevisiae
Category: Metabolite Pathway / Metabolic

Description:
The biosynthesis of cardiolipin (CL) begins in the endoplasmic reticulum. Glycerone phosphate interacts with an NADPH resulting in the release of NADP and glycerol 3-phosphate. Glycerol 3-phosphate reacts with glycerol-3-phosphate O-acyltransferase resulting in the release of 1-acyl-sn-glycerol 3-phosphate (lysophosphatidic acid or LysoPA). The resulting compound reacts with an acyl-CoA via lysophosphatidate acyltransferase, resulting in the release of a phosphatidic acid (PA or 1,2-diacyl-sn-glycerol 3-phosphate). Phosphatidic acid is transported to the mitochondrial outer membrane. Once in, it gets transported into the mitochondrial inner membrane. The phosphatidic acid reacts with cytidine triphosphate through a phosphatidate cytidyltransferase resulting in the release of a CDP-diacylglycerol (CDP-DG). The resulting compound reacts with a glycerol 3-phosphate through a CDP-diacylglycerol-glycerol-3-phosphate 3-phosphatidyltransferase resulting in the release of cytidine monophosphate and phosphatidylglycerophosphate (PGP). PGP reacts with phosphatidylglycerophosphatase GEP4 resulting in the release of phosphatidylglycerol (PG). PG reacts with a CDP-DG through a cardiolipin synthase resulting in the release of CL and cytidine monophosphate. Cardiolipin remodelling begins with the removal of an acyl chain to form 1-monolysocardiolipin (1-MLCL) via the lipase Cld1p. This is followed by the enzyme Taz1p transferring an acyl chain from a phospholipid (e.g. phosphatidylcholine) to reform cardiolipin.

Proteins:
Glycerol-3-phosphate O-acyltransferase 2 (GPT2, P36148); Glycerol-3-phosphate O-acyltransferase 1 (SCT1, P32784); acyl-CoA:lyso-phospholipid acyltransferase (ALE1, Q08548); Probable 1-acyl-sn-glycerol-3-phosphate acyltransferase (SLC1, P33333); Lipase 4 (TGL4, P36165); Lysophosphatidic acid:oleoyl-CoA acyltransferase 1 (LOA1, Q06508); Lipase 5 (TGL5, Q12043); CDP-diacylglycerol--glycerol-3-phosphate 3-phosphatidyltransferase (PGS1, P25578); Phosphatidate cytidylyltransferase, mitochondrial (TAM41, P53230); Phosphatidylglycerophosphatase GEP4, mitochondrial (GEP4, P38812); Protein UPS1, mitochondrial (UPS1, Q05776); Mitochondrial distribution and morphology protein 34 (MDM34, P53083); Phosphatidate cytidylyltransferase (CDS1, P38221); Mitochondrial distribution and morphology protein 35 (MDM35, O60200); Maintenance of mitochondrial morphology protein 1 (MMM1, P41800); Mitochondrial distribution and morphology protein 10 (MDM10, P18409); Mitochondrial distribution and morphology protein 12 (MDM12, Q92328); Cardiolipin synthase (CMP-forming) (CRD1, Q07560); lipase Cldp1 (CENPK1137D_3078, N1P9W4); transacylase Taz1p (CENPK1137D_1833, N1NWI7)

Metabolites:
(2E)-Hexadecenoyl-CoA; 1-MLCL(0:0/14:1(9Z)/15:0/15:0); 1-palmitoylglycerol 3-phosphate; 2-MLCL(14:1(9Z)/15:0/15:0/0:0); CDP-DG(14:1(9Z)/15:0); CDP-DG(15:0/16:1(11Z)); CL(14:1(9Z)/15:0/15:0/16:1(11Z)); Coenzyme A; Cytidine monophosphate; Cytidine triphosphate; Glycerol 3-phosphate; Glycerone phosphate; Hydrogen Ion; NADP; NADPH; PA(14:1(9Z)/15:0); PG(16:0/16:0); PGP(16:0/16:0); Palmityl-CoA; Phosphate; Pyrophosphate; Water

Reactions:
1. Hydrogen Ion + Glycerone phosphate + NADPH => NADP + Glycerol 3-phosphate
2. (2E)-Hexadecenoyl-CoA + Glycerol 3-phosphate => Coenzyme A + 1-palmitoylglycerol 3-phosphate; catalysed by Glycerol-3-phosphate O-acyltransferase (GPT2, SCT1)
3. Palmityl-CoA + 1-palmitoylglycerol 3-phosphate => Coenzyme A + PA(14:1(9Z)/15:0); catalysed by oleoyl-CoA: lysophosphatidate acyltransferase (LOA1, ALE1, TGL4, SLC1, TGL5)
4. Transport: PA(14:1(9Z)/15:0) [Endoplasmic Reticulum] => PA(14:1(9Z)/15:0) [Mitochondrial Outer Membrane]; transporter: ERMES COMPLEX (MMM1, MDM12, MDM10, MDM34)
5. Transport: PA(14:1(9Z)/15:0) [Mitochondrial Outer Membrane] => PA(14:1(9Z)/15:0) [Inner Membrane]; transporter: Ups1/Mdm35p heterodimer (UPS1, MDM35)
6. Cytidine triphosphate + Hydrogen Ion + PA(14:1(9Z)/15:0) => CDP-DG(14:1(9Z)/15:0) + Pyrophosphate; catalysed by Phosphatidate cytidylyltransferase (CDS1, TAM41); EC 2.7.7.41
7. CDP-DG(14:1(9Z)/15:0) + Glycerol 3-phosphate => Cytidine monophosphate + PGP(16:0/16:0) + Hydrogen Ion; catalysed by CDP-diacylglycerol--glycerol-3-phosphate 3-phosphatidyltransferase (PGS1); EC 2.7.8.5
8. Water + PGP(16:0/16:0) => PG(16:0/16:0) + Phosphate; catalysed by Phosphatidylglycerophosphatase GEP4, mitochondrial (GEP4); EC 3.1.3.27
9. CDP-DG(15:0/16:1(11Z)) + PG(16:0/16:0) => Cytidine monophosphate + CL(14:1(9Z)/15:0/15:0/16:1(11Z)) + Hydrogen Ion; catalysed by Cardiolipin synthase (CMP-forming) (CRD1); EC 2.7.8.41
10. CL(14:1(9Z)/15:0/15:0/16:1(11Z)) => CL(14:1(9Z)/15:0/15:0/16:1(11Z)) (the change is not specified)
11. CL(14:1(9Z)/15:0/15:0/16:1(11Z)) => 1-MLCL(0:0/14:1(9Z)/15:0/15:0); catalysed by lipase Cldp1 (CENPK1137D_3078)
12. 1-MLCL(0:0/14:1(9Z)/15:0/15:0) => 2-MLCL(14:1(9Z)/15:0/15:0/0:0)
13. 2-MLCL(14:1(9Z)/15:0/15:0/0:0) => 2-MLCL(14:1(9Z)/15:0/15:0/0:0) (the change is not specified)
14. 2-MLCL(14:1(9Z)/15:0/15:0/0:0) => CL(14:1(9Z)/15:0/15:0/16:1(11Z)); catalysed by transacylase Taz1p (CENPK1137D_1833)

References:
PMID 8196651, PMID 7961476, PMID 15210723, PMID 7476212, PMID 8789261, PMID 9169874, PMID 11544256, PMID 8196765, PMID 24374639, PMID 7608137, PMID 1332308, PMID 8972579, PMID 8203164